A KEGG organism pathway
Organism: Burkholderia pseudomallei 1106a (Prokaryotes > Bacteria > Betaproteobacteria > Burkholderia)
Genes are placed on KEGG's reference pathway by orthology. The organism may not use every step.
Only part of this genome's gene assignments is listed here. (part 2 of 2)

## Further reactions
* trans,trans-Farnesyl diphosphate <=> all-trans-Octaprenyl diphosphate. trans,trans-Farnesyl diphosphate + 5 Isopentenyl diphosphate <=> all-trans-Octaprenyl diphosphate + 5 Diphosphate (R09248, EC 2.5.1.90). Catalysed by octaprenyl-diphosphate synthase: ispB (BURPS1106A_3527).
* S-Farnesyl protein <=> Protein C-terminal S-farnesyl-L-cysteine. S-Farnesyl protein + H2O <=> Protein C-terminal S-farnesyl-L-cysteine + Peptide (R09845, EC 3.4.24.84). Catalysed by STE24 endopeptidase: BURPS1106A_2909.
* Acetyl-CoA <=> Malonyl-CoA. ATP + Acetyl-CoA + HCO3- <=> ADP + Orthophosphate + Malonyl-CoA (R00742, EC 6.4.1.2). Catalysed by acetyl-CoA carboxylase carboxyl transferase subunit alpha: accA (BURPS1106A_2594); acetyl-CoA carboxylase carboxyl transferase subunit beta: accD (BURPS1106A_A2304).
* Acetaldehyde <=> Acetate. Acetaldehyde + NAD+ + H2O <=> Acetate + NADH + H+ (R00710, EC 1.2.1.3). Catalysed by aldehyde dehydrogenase (NAD+): BURPS1106A_1083.
* Acetate <=> Acetyl-CoA. ATP + Acetate + CoA <=> AMP + Diphosphate + Acetyl-CoA (R00235, EC 6.2.1.1). Catalysed by acetyl-CoA synthetase: BURPS1106A_1539, acsA (BURPS1106A_A0530), BURPS1106A_A0827.
* cis-beta-D-Glucosyl-2-hydroxycinnamate <=> cis-2-Hydroxycinnamate. cis-beta-D-Glucosyl-2-hydroxycinnamate + H2O <=> cis-2-Hydroxycinnamate + D-Glucose (R04998, EC 3.2.1.21). Catalysed by beta-glucosidase: BURPS1106A_A2247.
* Acetaldehyde <=> Acetate. Acetaldehyde + NADP+ + H2O <=> Acetate + NADPH + H+ (R00711, EC 1.2.1.-). Catalysed by aldehyde dehydrogenase: eutE (BURPS1106A_4008).
* Malonyl-CoA <=> Dodecanoyl-[acyl-carrier protein]. Malonyl-CoA + Acetyl-CoA <=> Dodecanoyl-[acyl-carrier protein] (R11671). Catalysed by 3-oxoacyl-[acyl-carrier protein] reductase: BURPS1106A_1243, BURPS1106A_A1197.
* Phosphoenolpyruvate + Glycerone <=> Pyruvate + Glycerone phosphate (R01012, EC 2.7.1.121). Catalysed by phosphoenolpyruvate---glycerone phosphotransferase subunit DhaK: dhaK (BURPS1106A_A0365).
* Pyruvate <=> Phosphoenolpyruvate. ATP + Pyruvate + H2O <=> AMP + Phosphoenolpyruvate + Orthophosphate (R00199, EC 2.7.9.2). Catalysed by pyruvate, water dikinase: ppsA (BURPS1106A_2470).
* Pyruvate <=> Phosphoenolpyruvate. ATP + Pyruvate <=> ADP + Phosphoenolpyruvate (R00200, EC 2.7.1.40). Catalysed by pyruvate kinase: pyk (BURPS1106A_0840), pyk (BURPS1106A_A0174).
* Pyruvate <=> Acetyl-CoA. Pyruvate + CoA + NAD+ <=> Acetyl-CoA + CO2 + NADH + H+ (R00209, EC 1.2.1.104). Catalysed by pyruvate dehydrogenase E1 component: pdhA (BURPS1106A_2667), BURPS1106A_A2324; dihydrolipoyl dehydrogenase: lpdA; pyruvate dehydrogenase E2 component (dihydrolipoyllysine-residue acetyltransferase): pdhB (BURPS1106A_2666).
* Oxaloacetate <=> Phosphoenolpyruvate. GTP + Oxaloacetate <=> GDP + Phosphoenolpyruvate + CO2 (R00431, EC 4.1.1.32). Catalysed by phosphoenolpyruvate carboxykinase (GTP): pckG (BURPS1106A_1475).
* Oxaloacetate <=> Phosphoenolpyruvate. ITP + Oxaloacetate <=> IDP + Phosphoenolpyruvate + CO2 (R00726, EC 4.1.1.32). Catalysed by phosphoenolpyruvate carboxykinase (GTP): pckG.
* 4-Coumarate <=> 4-Hydroxystyrene. 4-Coumarate <=> 4-Hydroxystyrene + CO2 (R02952, EC 4.1.1.102). Catalysed by flavin prenyltransferase: ubiX.
* Sinapyl alcohol <=> Syringyl lignin (R03919, EC 1.11.1.21). Catalysed by catalase-peroxidase: katG (BURPS1106A_3356).
* L-Tyrosine <=> 3-(4-Hydroxyphenyl)pyruvate. L-Tyrosine + 2-Oxoglutarate <=> 3-(4-Hydroxyphenyl)pyruvate + L-Glutamate (R00734, EC 2.6.1.57, 2.6.1.9). Catalysed by histidinol-phosphate aminotransferase: BURPS1106A_2013; aromatic-amino-acid transaminase: aspC, tyrB.
* Coniferyl alcohol <=> Guaiacyl lignin (R02596, EC 1.11.1.21). Catalysed by catalase-peroxidase: katG.
* 4-Coumaryl alcohol <=> p-Hydroxyphenyl lignin (R04007, EC 1.11.1.21). Catalysed by catalase-peroxidase: katG.
* Dimethylallyl diphosphate <=> tRNA containing 6-isopentenyladenosine. Dimethylallyl diphosphate + tRNA adenine <=> Diphosphate + tRNA containing 6-isopentenyladenosine (R01122, EC 2.5.1.75). Catalysed by tRNA dimethylallyltransferase: miaA (BURPS1106A_3298).
* Isochorismate <=> Salicylate. Isochorismate <=> Salicylate + Pyruvate (R06602, EC 4.2.99.21). Catalysed by isochorismate pyruvate lyase: pchB (BURPS1106A_A0782).
* L-Valine <=> 3-Methyl-2-oxobutanoic acid. L-Valine + Pyruvate <=> 3-Methyl-2-oxobutanoic acid + L-Alanine (R01215, EC 2.6.1.66). Catalysed by alanine-synthesizing transaminase: ortho (BURPS1106A_2271).
* 2-Oxoglutarate <=> Succinyl-CoA. 2-Oxoglutarate + CoA + NAD+ <=> Succinyl-CoA + CO2 + NADH + H+ (R08549, EC 1.2.1.105). Catalysed by 2-oxoglutarate dehydrogenase E1 component: sucA (BURPS1106A_1772); dihydrolipoyl dehydrogenase: lpdA; 2-oxoglutarate dehydrogenase E2 component (dihydrolipoamide succinyltransferase): sucB (BURPS1106A_1773).
* L-Glutamate <=> 2-Oxoglutarate. 2 L-Glutamate + NADP+ <=> L-Glutamine + 2-Oxoglutarate + NADPH + H+ (R00114, EC 1.4.1.13). Catalysed by glutamate synthase (NADPH) large chain: gltB (BURPS1106A_3747); glutamate synthase (NADPH) small chain: gltD (BURPS1106A_3746).
* L-Glutamate <=> L-Glutamyl 5-phosphate. ATP + L-Glutamate <=> ADP + L-Glutamyl 5-phosphate (R00239, EC 2.7.2.11). Catalysed by glutamate 5-kinase: proB (BURPS1106A_3523).
* L-Glutamate <=> N-Acetyl-L-glutamate. Acetyl-CoA + L-Glutamate <=> CoA + N-Acetyl-L-glutamate (R00259, EC 2.3.1.1). Catalysed by glutamate N-acetyltransferase / amino-acid N-acetyltransferase: argJ (BURPS1106A_3539); amino-acid N-acetyltransferase: argA (BURPS1106A_2699).
* N-Acetyl-L-glutamate <=> N-Acetyl-L-glutamate 5-phosphate. ATP + N-Acetyl-L-glutamate <=> ADP + N-Acetyl-L-glutamate 5-phosphate (R02649, EC 2.7.2.8). Catalysed by acetylglutamate kinase: argB (BURPS1106A_0195).
* Uroporphyrinogen I <=> Coproporphyrinogen I. Uroporphyrinogen I <=> Coproporphyrinogen I + 4 CO2 (R04972, EC 4.1.1.37). Catalysed by uroporphyrinogen decarboxylase: hemE.
* Coproporphyrinogen III <=> Coproporphyrin III. Coproporphyrinogen III + 3 Oxygen <=> Coproporphyrin III + 3 Hydrogen peroxide (R04178, EC 1.3.3.15). Catalysed by protoporphyrinogen/coproporphyrinogen III oxidase: BURPS1106A_A1724.
* Protoporphyrin <=> Magnesium protoporphyrin. ATP + Protoporphyrin + Magnesium cation + H2O <=> ADP + Orthophosphate + Magnesium protoporphyrin + 2 H+ (R03877, EC 6.6.1.1). Catalysed by magnesium chelatase subunit I: BURPS1106A_1956.
* Heme <=> Heme O. Heme + H2O + trans,trans-Farnesyl diphosphate <=> Heme O + Diphosphate (R07411, EC 2.5.1.141). Catalysed by heme o synthase: cyoE (BURPS1106A_0517).
* Heme O <=> Heme A. Heme O + H2O + 2 Acceptor <=> Heme A + 2 Reduced acceptor (R07412, EC 1.17.99.9). Catalysed by heme a synthase: BURPS1106A_0516.
* Heme <=> Biliverdin-IX-delta. Heme + 3 Reduced acceptor + 3 Oxygen <=> Biliverdin-IX-delta + CO + Fe2+ + 3 Acceptor + 3 H2O (R11816, EC 1.14.99.58). Catalysed by heme oxygenase (biliverdin-IX-beta and delta-forming): BURPS1106A_3910.
* 3-Phospho-D-glycerate <=> 3-Phospho-D-glyceroyl phosphate. ATP + 3-Phospho-D-glycerate <=> ADP + 3-Phospho-D-glyceroyl phosphate (R01512, EC 2.7.2.3). Catalysed by phosphoglycerate kinase: pgk (BURPS1106A_0838).
* 3-Phospho-D-glycerate <=> 3-Phosphonooxypyruvate. 3-Phospho-D-glycerate + NAD+ <=> 3-Phosphonooxypyruvate + NADH + H+ (R01513, EC 1.1.1.95). Catalysed by D-3-phosphoglycerate dehydrogenase / 2-oxoglutarate reductase: gyaR (BURPS1106A_0151), serA (BURPS1106A_1345).
* L-Serine <=> Pyruvate. L-Serine <=> Pyruvate + Ammonia (R00220, EC 4.3.1.17, 4.3.1.19). Catalysed by L-serine dehydratase: sdaA (BURPS1106A_4002), sdaA (BURPS1106A_A1863); threonine dehydratase: ilvA (BURPS1106A_0677), BURPS1106A_2406, ilvA (BURPS1106A_A1725).
* L-Serine <=> O-Phospho-L-serine. O-Phospho-L-serine + H2O <=> L-Serine + Orthophosphate (R00582, EC 3.1.3.3). Catalysed by phosphoserine phosphatase: serB (BURPS1106A_2194).
* O-Phospho-L-serine <=> 3-Phosphonooxypyruvate. O-Phospho-L-serine + 2-Oxoglutarate <=> 3-Phosphonooxypyruvate + L-Glutamate (R04173, EC 2.6.1.52). Catalysed by phosphoserine aminotransferase: serC (BURPS1106A_2565), serC (BURPS1106A_2949).
* L-Cystathionine <=> L-Homocysteine. L-Cystathionine + H2O <=> L-Homocysteine + Ammonia + Pyruvate (R01286, EC 4.4.1.13). Catalysed by cysteine-S-conjugate beta-lyase: metC (BURPS1106A_2195).
* L-Homocysteine <=> L-Methionine. 5-Methyltetrahydrofolate + L-Homocysteine <=> Tetrahydrofolate + L-Methionine (R00946, EC 2.1.1.13). Catalysed by 5-methyltetrahydrofolate--homocysteine methyltransferase: metH (BURPS1106A_0433), metH (BURPS1106A_0434).
* 2-(2'-Methylthio)ethylmalic acid <=> 3-(2'-Methylthio)ethylmalic acid (R08620, EC 4.2.1.170). Catalysed by 3-isopropylmalate/(R)-2-methylmalate dehydratase large subunit: leuC.
* 2-Oxo-5-methylthiopentanoic acid <=> Homomethionine. 2-Oxo-5-methylthiopentanoic acid + L-Amino acid <=> Homomethionine + 2-Oxo acid (R08622, EC 2.6.1.-). Catalysed by branched-chain amino acid aminotransferase: ilvE.
* L-Homocysteine <=> L-Methionine. 5-Methyltetrahydropteroyltri-L-glutamate + L-Homocysteine <=> Tetrahydropteroyltri-L-glutamate + L-Methionine (R04405, EC 2.1.1.14). Catalysed by 5-methyltetrahydropteroyltriglutamate--homocysteine methyltransferase: metE (BURPS1106A_2985).
* D-Glycerate <=> 2-Phospho-D-glycerate. D-Glycerate + ATP <=> 2-Phospho-D-glycerate + ADP (R08572, EC 2.7.1.165). Catalysed by glycerate 2-kinase: glxK (BURPS1106A_2368), BURPS1106A_A0173.
* 2-Phospho-D-glycerate <=> Phosphoenolpyruvate. 2-Phospho-D-glycerate <=> Phosphoenolpyruvate + H2O (R00658, EC 4.2.1.11). Catalysed by enolase 1/2/3: eno (BURPS1106A_2631).
* 2-Phospho-D-glycerate <=> 3-Phospho-D-glycerate (R01518, EC 5.4.2.11). Catalysed by 2,3-bisphosphoglycerate-dependent phosphoglycerate mutase: gpmA (BURPS1106A_0497).
* Ammonia <=> Carbamoyl phosphate. ATP + Ammonia + HCO3- <=> ADP + Carbamoyl phosphate + H2O (R00150, EC 2.7.2.2). Catalysed by carbamate kinase: arcC (BURPS1106A_1984).
* Ammonia <=> L-Glutamine. L-Glutamine + H2O <=> L-Glutamate + Ammonia (R00256, EC 3.5.1.2, 6.3.5.5). Catalysed by glutaminase: glsA (BURPS1106A_A0842); carbamoyl-phosphate synthase large subunit: carB; carbamoyl-phosphate synthase small subunit: carA.
* L-Proline <=> (S)-1-Pyrroline-5-carboxylate. L-Proline + NAD+ <=> (S)-1-Pyrroline-5-carboxylate + NADH + H+ (R01248, EC 1.5.1.2). Catalysed by pyrroline-5-carboxylate reductase: proC (BURPS1106A_3334).
* L-Proline <=> (S)-1-Pyrroline-5-carboxylate. L-Proline + NADP+ <=> (S)-1-Pyrroline-5-carboxylate + NADPH + H+ (R01251, EC 1.5.1.2). Catalysed by pyrroline-5-carboxylate reductase: proC.
* L-Proline <=> (S)-1-Pyrroline-5-carboxylate. L-Proline + Quinone <=> (S)-1-Pyrroline-5-carboxylate + Hydroquinone (R01253, EC 1.5.5.2). Catalysed by RHH-type transcriptional regulator, proline utilization regulon repressor / proline dehydrogenase / delta 1-pyrroline-5-carboxylate dehydrogenase: putA (BURPS1106A_4032).
* ATP + Glycerol <=> ADP + sn-Glycerol 3-phosphate (R00847, EC 2.7.1.30). Catalysed by glycerol kinase: glpK (BURPS1106A_0739).
* ATP + Glycerone <=> ADP + Glycerone phosphate (R01011, EC 2.7.1.29). Catalysed by triose/dihydroxyacetone kinase / FAD-AMP lyase (cyclizing): BURPS1106A_2108.
* Links D-Glyceraldehyde and D-Glycerate. D-Glyceraldehyde + NAD+ + H2O <=> D-Glycerate + NADH + H+ (R01752, EC 1.2.1.3). Catalysed by aldehyde dehydrogenase (NAD+): BURPS1106A_1083.
* Links Triacylglycerol and 1,2-Diacyl-sn-glycerol. Triacylglycerol + H2O <=> 1,2-Diacyl-sn-glycerol + Fatty acid (R02250, EC 3.1.1.3). Catalysed by triacylglycerol lipase: BURPS1106A_A2366.
* CDP-diacylglycerol <=> Phosphatidylserine. CDP-diacylglycerol + L-Serine <=> CMP + Phosphatidylserine (R01800, EC 2.7.8.8). Catalysed by CDP-diacylglycerol---serine O-phosphatidyltransferase: pssA (BURPS1106A_1285).
* Phosphatidate <=> CDP-diacylglycerol. CTP + Phosphatidate <=> Diphosphate + CDP-diacylglycerol (R01799, EC 2.7.7.41). Catalysed by phosphatidate cytidylyltransferase: cdsA (BURPS1106A_2488).
* Phosphatidylcholine <=> 1,2-Diacyl-sn-glycerol. Phosphatidylcholine + H2O <=> 1,2-Diacyl-sn-glycerol + Choline phosphate (R01312, EC 3.1.4.3). Catalysed by phospholipase C: plcN_2 (BURPS1106A_0372), BURPS1106A_1812, plcN_1 (BURPS1106A_2804), plcN (BURPS1106A_A0091), BURPS1106A_A1043, BURPS1106A_A1778.
* 1,2-Diacyl-sn-glycerol <=> Phosphatidate. ATP + 1,2-Diacyl-sn-glycerol <=> ADP + Phosphatidate (R02240, EC 2.7.1.107). Catalysed by diacylglycerol kinase (ATP): dgkA (BURPS1106A_1273).
* Phosphatidylethanolamine <=> 1,2-Diacyl-sn-glycerol. Phosphatidylethanolamine + H2O <=> 1,2-Diacyl-sn-glycerol + Ethanolamine phosphate (R02052, EC 3.1.4.3). Catalysed by phospholipase C: plcN_2, BURPS1106A_1812, plcN_1, plcN, BURPS1106A_A1043, BURPS1106A_A1778.
* Phosphatidylethanolamine <=> Phosphatidyl-N-methylethanolamine. S-Adenosyl-L-methionine + Phosphatidylethanolamine <=> S-Adenosyl-L-homocysteine + Phosphatidyl-N-methylethanolamine (R02056, EC 2.1.1.17). Catalysed by phosphatidylethanolamine/phosphatidyl-N-methylethanolamine N-methyltransferase: pmtA (BURPS1106A_2958).
* Phosphatidyl-N-methylethanolamine <=> Phosphatidyl-N-dimethylethanolamine. S-Adenosyl-L-methionine + Phosphatidyl-N-methylethanolamine <=> S-Adenosyl-L-homocysteine + Phosphatidyl-N-dimethylethanolamine (R03424, EC 2.1.1.71). Catalysed by phosphatidylethanolamine/phosphatidyl-N-methylethanolamine N-methyltransferase: pmtA.
* Phosphatidyl-N-dimethylethanolamine <=> Phosphatidylcholine. S-Adenosyl-L-methionine + Phosphatidyl-N-dimethylethanolamine <=> S-Adenosyl-L-homocysteine + Phosphatidylcholine (R01320, EC 2.1.1.71). Catalysed by phosphatidylethanolamine/phosphatidyl-N-methylethanolamine N-methyltransferase: pmtA.
* ADP <=> ATP. ATP + NDP <=> ADP + Nucleoside triphosphate (R00331, EC 2.7.4.6). Catalysed by nucleoside-diphosphate kinase: ndk (BURPS1106A_2231).
* L-Glutamate 5-semialdehyde <=> L-Glutamyl 5-phosphate. L-Glutamate 5-semialdehyde + Orthophosphate + NADP+ <=> L-Glutamyl 5-phosphate + NADPH + H+ (R03313, EC 1.2.1.41). Catalysed by glutamate-5-semialdehyde dehydrogenase: proA (BURPS1106A_3447).
* N-Acetyl-L-glutamate 5-semialdehyde <=> N-Acetyl-L-glutamate 5-phosphate. N-Acetyl-L-glutamate 5-semialdehyde + Orthophosphate + NADP+ <=> N-Acetyl-L-glutamate 5-phosphate + NADPH + H+ (R03443, EC 1.2.1.38). Catalysed by N-acetyl-gamma-glutamyl-phosphate reductase: argC (BURPS1106A_3855).
* S-Adenosylmethioninamine + Putrescine <=> Spermidine. S-Adenosylmethioninamine + Putrescine <=> 5'-Methylthioadenosine + Spermidine (R01920, EC 2.5.1.16). Catalysed by spermidine synthase: speE (BURPS1106A_3470), BURPS1106A_A1537.
* sn-Glycerol 3-phosphate <=> Glycerone phosphate. sn-Glycerol 3-phosphate + FAD <=> Glycerone phosphate + FADH2 (R00848, EC 1.1.5.3). Catalysed by glycerol-3-phosphate dehydrogenase: glpD (BURPS1106A_0740).
* D-Ribulose 5-phosphate <=> D-Xylulose 5-phosphate (R01529, EC 5.1.3.1). Catalysed by ribulose-phosphate 3-epimerase: rpe (BURPS1106A_3581).
* 2-Polyprenyl-6-methoxyphenol <=> 2-Polyprenyl-6-methoxy-1,4-benzoquinone. 2-Polyprenyl-6-methoxyphenol + Oxygen <=> 2-Polyprenyl-6-methoxy-1,4-benzoquinone + H2O (R08773, EC 1.14.13.-). Catalysed by 2-octaprenyl-6-methoxyphenol hydroxylase: ubiH.
* 2-Polyprenyl-6-methoxy-1,4-benzoquinone <=> 2-Polyprenyl-3-methyl-6-methoxy-1,4-benzoquinone. 2-Polyprenyl-6-methoxy-1,4-benzoquinone + S-Adenosyl-L-methionine <=> 2-Polyprenyl-3-methyl-6-methoxy-1,4-benzoquinone + S-Adenosyl-L-homocysteine (R08774). Catalysed by demethylmenaquinone methyltransferase / 2-methoxy-6-polyprenyl-1,4-benzoquinol methylase: ubiE.
* D-Fructose 1,6-bisphosphate <=> Glycerone phosphate + D-Glyceraldehyde 3-phosphate (R01068, EC 4.1.2.13). Catalysed by fructose-bisphosphate aldolase, class II: fba (BURPS1106A_0841).
* D-Glyceraldehyde 3-phosphate <=> Glycerone phosphate (R01015, EC 5.3.1.1). Catalysed by triosephosphate isomerase (TIM): tpiA (BURPS1106A_1296).
* D-Glyceraldehyde 3-phosphate <=> 3-Phospho-D-glyceroyl phosphate. D-Glyceraldehyde 3-phosphate + Orthophosphate + NAD+ <=> 3-Phospho-D-glyceroyl phosphate + NADH + H+ (R01061, EC 1.2.1.12). Catalysed by glyceraldehyde 3-phosphate dehydrogenase (phosphorylating): gap (BURPS1106A_3467).
* D-Glyceraldehyde 3-phosphate + D-Fructose 6-phosphate <=> D-Erythrose 4-phosphate + D-Xylulose 5-phosphate. D-Fructose 6-phosphate + D-Glyceraldehyde 3-phosphate <=> D-Erythrose 4-phosphate + D-Xylulose 5-phosphate (R01067, EC 2.2.1.1). Catalysed by transketolase: BURPS1106A_2568.
* D-Glyceraldehyde 3-phosphate + Sedoheptulose 7-phosphate <=> D-Xylulose 5-phosphate + D-Ribose 5-phosphate. Sedoheptulose 7-phosphate + D-Glyceraldehyde 3-phosphate <=> D-Ribose 5-phosphate + D-Xylulose 5-phosphate (R01641, EC 2.2.1.1). Catalysed by transketolase: BURPS1106A_2568.
* D-Ribose 5-phosphate <=> 5-Phospho-alpha-D-ribose 1-diphosphate. ATP + D-Ribose 5-phosphate <=> AMP + 5-Phospho-alpha-D-ribose 1-diphosphate (R01049, EC 2.7.6.1). Catalysed by ribose-phosphate pyrophosphokinase: prs (BURPS1106A_0585).
* D-Ribose 5-phosphate <=> D-Ribulose 5-phosphate (R01056, EC 5.3.1.6). Catalysed by ribose 5-phosphate isomerase A: rpiA (BURPS1106A_1820); ribose 5-phosphate isomerase B: rpiB (BURPS1106A_A0359).
* D-Glyceraldehyde 3-phosphate + Sedoheptulose 7-phosphate <=> D-Erythrose 4-phosphate + D-Fructose 6-phosphate. Sedoheptulose 7-phosphate + D-Glyceraldehyde 3-phosphate <=> D-Erythrose 4-phosphate + D-Fructose 6-phosphate (R08575, EC 2.2.1.2). Catalysed by transaldolase: tal (BURPS1106A_1174).
* D-Fructose 6-phosphate <=> D-Fructose 1,6-bisphosphate. D-Fructose 1,6-bisphosphate + H2O <=> D-Fructose 6-phosphate + Orthophosphate (R00762, EC 3.1.3.11). Catalysed by fructose-1,6-bisphosphatase I: fbp (BURPS1106A_2987).
* 2-Oxoadipate <=> Glutaryl-CoA. 2-Oxoadipate + CoA + NAD+ <=> Glutaryl-CoA + CO2 + NADH + H+ (R01933, EC 1.2.1.-). Catalysed by dihydrolipoyl dehydrogenase: lpdA; 2-oxoglutarate dehydrogenase E2 component (dihydrolipoamide succinyltransferase): sucB.
* Indole <=> L-Tryptophan. L-Serine + Indole <=> L-Tryptophan + H2O (R00674, EC 4.2.1.20). Catalysed by tryptophan synthase alpha chain: trpA; tryptophan synthase beta chain: trpB.
* Urea <=> Urea-1-carboxylate. ATP + Urea + HCO3- <=> ADP + Orthophosphate + Urea-1-carboxylate (R00774, EC 6.3.4.6). Catalysed by urea/guanidine carboxylase: BURPS1106A_A0271.
* L-Arginine <=> L-Citrulline. L-Arginine + H2O <=> L-Citrulline + Ammonia (R00552, EC 3.5.3.6). Catalysed by arginine deiminase: arcA (BURPS1106A_1987).
* Agmatine <=> Putrescine. Agmatine + H2O <=> Putrescine + Urea (R01157, EC 3.5.3.11). Catalysed by agmatinase: speB (BURPS1106A_A0643).
* Isocitrate <=> Oxalosuccinate. Isocitrate + NADP+ <=> Oxalosuccinate + NADPH + H+ (R01899, EC 1.1.1.42). Catalysed by isocitrate dehydrogenase: icd (BURPS1106A_0960).
* Oxalosuccinate <=> 2-Oxoglutarate. Oxalosuccinate <=> 2-Oxoglutarate + CO2 (R00268, EC 1.1.1.42). Catalysed by isocitrate dehydrogenase: icd.
* (S)-Malate <=> Fumarate. (S)-Malate <=> Fumarate + H2O (R01082, EC 4.2.1.2). Catalysed by fumarate hydratase, class I: BURPS1106A_A0527; fumarate hydratase, class II: fumC (BURPS1106A_2886).
* D-Glucose 1-phosphate <=> alpha-D-Glucose 6-phosphate (R00959, EC 5.4.2.2). Catalysed by phosphomannomutase / phosphoglucomutase: BURPS1106A_3119.
* alpha-D-Glucose 6-phosphate <=> beta-D-Glucose 6-phosphate (R02739, EC 5.3.1.9). Catalysed by glucose-6-phosphate isomerase: pgi (BURPS1106A_2347).
* beta-D-Glucose 6-phosphate <=> D-Glucono-1,5-lactone 6-phosphate. beta-D-Glucose 6-phosphate + NADP+ <=> D-Glucono-1,5-lactone 6-phosphate + NADPH + H+ (R02736, EC 1.1.1.363, 1.1.1.49). Catalysed by glucose-6-phosphate 1-dehydrogenase: zwf (BURPS1106A_3053).
* D-Glucono-1,5-lactone 6-phosphate <=> 6-Phospho-D-gluconate. D-Glucono-1,5-lactone 6-phosphate + H2O <=> 6-Phospho-D-gluconate (R02035, EC 3.1.1.31). Catalysed by 6-phosphogluconolactonase: pgl (BURPS1106A_3054); 6-phosphogluconolactonase: BURPS1106A_1191.
* 6-Phospho-D-gluconate <=> D-Ribulose 5-phosphate. 6-Phospho-D-gluconate + NADP+ <=> D-Ribulose 5-phosphate + CO2 + NADPH + H+ (R01528, EC 1.1.1.44). Catalysed by 6-phosphogluconate dehydrogenase: gnd (BURPS1106A_A2376).
* 6-Phospho-D-gluconate <=> D-Ribulose 5-phosphate. 6-Phospho-D-gluconate + NAD+ <=> D-Ribulose 5-phosphate + CO2 + NADH + H+ (R10221, EC 1.1.1.343). Catalysed by 6-phosphogluconate dehydrogenase: gnd.
* beta-D-Glucose 6-phosphate <=> D-Glucono-1,5-lactone 6-phosphate. beta-D-Glucose 6-phosphate + NAD+ <=> D-Glucono-1,5-lactone 6-phosphate + NADH + H+ (R10907, EC 1.1.1.363). Catalysed by glucose-6-phosphate 1-dehydrogenase: zwf.
* alpha-D-Glucose 6-phosphate <=> beta-D-Fructose 6-phosphate (R02740, EC 5.3.1.9). Catalysed by glucose-6-phosphate isomerase: pgi.
* alpha-D-Glucose 6-phosphate <=> D-Fructose 6-phosphate (R13199, EC 5.3.1.9). Catalysed by glucose-6-phosphate isomerase: pgi.
* D-Glucose 1-phosphate <=> D-Glucose 6-phosphate (R08639, EC 5.4.2.2). Catalysed by phosphomannomutase / phosphoglucomutase: BURPS1106A_3119.
* D-Glucose 6-phosphate <=> D-Glucose. ATP + D-Glucose <=> ADP + D-Glucose 6-phosphate (R00299, EC 2.7.1.2). Catalysed by glucokinase: glk (BURPS1106A_3055).
* D-Glucono-1,5-lactone <=> D-Gluconic acid. D-Glucono-1,5-lactone + H2O <=> D-Gluconic acid (R01519, EC 3.1.1.17). Catalysed by gluconolactonase: BURPS1106A_A0044.
* D-Gluconic acid <=> 6-Phospho-D-gluconate. ATP + D-Gluconic acid <=> ADP + 6-Phospho-D-gluconate (R01737, EC 2.7.1.12). Catalysed by gluconokinase: BURPS1106A_3437.
* D-Glucose 6-phosphate <=> D-Fructose 6-phosphate (R00771, EC 5.3.1.9). Catalysed by glucose-6-phosphate isomerase: pgi.
* 1D-myo-Inositol 3-phosphate <=> myo-Inositol. 1D-myo-Inositol 3-phosphate + H2O <=> myo-Inositol + Orthophosphate (R01187, EC 3.1.3.25). Catalysed by myo-inositol-1(or 4)-monophosphatase: BURPS1106A_2605.
* Starch <=> D-Glucose 1-phosphate. Starch + Orthophosphate <=> Amylose + D-Glucose 1-phosphate (R02111, EC 2.4.1.1). Catalysed by 4-alpha-glucanotransferase: malQ (BURPS1106A_1563).
* Starch <=> Maltose + Dextrin. Starch <=> Dextrin + Maltose (R02112, EC 3.2.1.1). Catalysed by maltose alpha-D-glucosyltransferase / alpha-amylase: treS (BURPS1106A_1567).
* Maltodextrin <=> Maltose. Maltodextrin + H2O <=> Maltose (R11262, EC 3.2.1.1). Catalysed by maltose alpha-D-glucosyltransferase / alpha-amylase: treS.
* alpha,alpha-Trehalose <=> D-Glucose. alpha,alpha-Trehalose + H2O <=> 2 D-Glucose (R00010, EC 3.2.1.28). Catalysed by alpha,alpha-trehalase: BURPS1106A_A0908.
* L-Homoserine <=> O-Succinyl-L-homoserine. Succinyl-CoA + L-Homoserine <=> CoA + O-Succinyl-L-homoserine (R01777, EC 2.3.1.46). Catalysed by homoserine O-acetyltransferase/O-succinyltransferase: metX (BURPS1106A_0192).
* Succinate <=> Succinyl-CoA. ATP + Succinate + CoA <=> ADP + Orthophosphate + Succinyl-CoA (R00405, EC 6.2.1.5). Catalysed by succinyl-CoA synthetase alpha subunit: sucD (BURPS1106A_0818); succinyl-CoA synthetase beta subunit: sucC (BURPS1106A_0817).
* Succinate <=> Fumarate. Quinone + Succinate <=> Hydroquinone + Fumarate (R02164, EC 1.3.5.1). Catalysed by succinate dehydrogenase flavoprotein subunit: sdhA (BURPS1106A_A2332); succinate dehydrogenase iron-sulfur subunit: sdhB (BURPS1106A_A2331), BURPS1106A_A3049; succinate dehydrogenase cytochrome b subunit: sdhC (BURPS1106A_A2334); succinate dehydrogenase membrane anchor subunit: sdhD (BURPS1106A_A2333).
* Succinate <=> Succinyl-CoA. Succinyl-CoA + Acetate <=> Acetyl-CoA + Succinate (R10343, EC 2.8.3.18). Catalysed by succinyl-CoA:acetate CoA-transferase: BURPS1106A_A0696.
* L-Threonine <=> Glycine. L-Threonine <=> Glycine + Acetaldehyde (R00751, EC 4.1.2.48). Catalysed by threonine aldolase: BURPS1106A_2023.
* L-Threonine <=> 2-Oxobutanoate. L-Threonine <=> 2-Oxobutanoate + Ammonia (R00996, EC 4.3.1.19). Catalysed by threonine dehydratase: ilvA, BURPS1106A_2406.
* Penicillin <=> Penicilloic acid. Penicillin + H2O <=> Penicilloic acid (R06363, EC 3.5.2.6). Catalysed by beta-lactamase class A: blaA (BURPS1106A_A1301).
* Fe-coproporphyrin III <=> Coproporphyrin III. Fe-coproporphyrin III + 2 H+ <=> Coproporphyrin III + Fe2+ (R11329, EC 4.99.1.9). Catalysed by protoporphyrin/coproporphyrin ferrochelatase: hemH.
* Aminofructose 6-phosphate <=> Iminoerythrose 4-phosphate. Aminofructose 6-phosphate + D-Ribose 5-phosphate <=> Iminoerythrose 4-phosphate + Sedoheptulose 7-phosphate (R06590, EC 2.2.1.1). Catalysed by transketolase: BURPS1106A_2568.
* AMP <=> ADP. ATP + AMP <=> 2 ADP (R00127, EC 2.7.4.3). Catalysed by adenylate kinase: adk (BURPS1106A_0927).
* IMP <=> 1-(5'-Phosphoribosyl)-5-formamido-4-imidazolecarboxamide. IMP + H2O <=> 1-(5'-Phosphoribosyl)-5-formamido-4-imidazolecarboxamide (R01127, EC 3.5.4.10). Catalysed by phosphoribosylaminoimidazolecarboxamide formyltransferase / IMP cyclohydrolase: purH (BURPS1106A_3398).
* IMP <=> Xanthosine 5'-phosphate. IMP + NAD+ + H2O <=> Xanthosine 5'-phosphate + NADH + H+ (R01130, EC 1.1.1.205). Catalysed by IMP dehydrogenase: guaB (BURPS1106A_2457).
* Xanthosine 5'-phosphate <=> Xanthine. Xanthosine 5'-phosphate + Diphosphate <=> Xanthine + 5-Phospho-alpha-D-ribose 1-diphosphate (R02142, EC 2.4.2.8). Catalysed by hypoxanthine phosphoribosyltransferase: BURPS1106A_3518.
* Xanthosine 5'-phosphate <=> Xanthosine. Xanthosine 5'-phosphate + H2O <=> Xanthosine + Orthophosphate (R02719, EC 3.1.3.5). Catalysed by 5'/3'-nucleotidase: surE (BURPS1106A_2239).
* L-Asparagine <=> L-Aspartate. L-Asparagine + H2O <=> L-Aspartate + Ammonia (R00485, EC 3.5.1.1). Catalysed by L-asparaginase: BURPS1106A_2305; L-asparaginase / beta-aspartyl-peptidase: BURPS1106A_A1771.
* Sulfate <=> Adenylyl sulfate. ATP + Sulfate <=> Diphosphate + Adenylyl sulfate (R00529, EC 2.7.7.4). Catalysed by sulfate adenylyltransferase subunit 1: cysN (BURPS1106A_1017); sulfate adenylyltransferase subunit 2: cysD (BURPS1106A_1016), cysD (BURPS1106A_2563).
* L-Asparagine <=> L-Aspartate. ATP + L-Aspartate + L-Glutamine + H2O <=> AMP + Diphosphate + L-Asparagine + L-Glutamate (R00578, EC 6.3.5.4). Catalysed by asparagine synthase (glutamine-hydrolysing): BURPS1106A_0733, asnB (BURPS1106A_A0231), asnB (BURPS1106A_A0918).
* N-Acetylornithine <=> L-Ornithine. N-Acetylornithine + H2O <=> Acetate + L-Ornithine (R00669, EC 3.5.1.16). Catalysed by acetylornithine deacetylase: argE (BURPS1106A_2405).
* Ethanol <=> Acetaldehyde. Ethanol + NADP+ <=> Acetaldehyde + NADPH + H+ (R00746, EC 1.1.1.2). Catalysed by alcohol dehydrogenase (NADP+): BURPS1106A_0187.
* Ethanol <=> Acetaldehyde. Ethanol + NAD+ <=> Acetaldehyde + NADH + H+ (R00754, EC 1.1.1.1). Catalysed by alcohol dehydrogenase, propanol-preferring: BURPS1106A_A2642.
* 5-Phosphoribosylamine <=> 5-Phospho-alpha-D-ribose 1-diphosphate. 5-Phosphoribosylamine + Diphosphate + L-Glutamate <=> L-Glutamine + 5-Phospho-alpha-D-ribose 1-diphosphate + H2O (R01072, EC 2.4.2.14). Catalysed by amidophosphoribosyltransferase: purF (BURPS1106A_A2300).
* L-Leucine <=> 4-Methyl-2-oxopentanoate. L-Leucine + 2-Oxoglutarate <=> 4-Methyl-2-oxopentanoate + L-Glutamate (R01090, EC 2.6.1.42). Catalysed by branched-chain amino acid aminotransferase: ilvE.
* Butanoyl-CoA <=> Crotonoyl-CoA. Butanoyl-CoA + FAD <=> FADH2 + Crotonoyl-CoA (R01175, EC 1.3.8.7). Catalysed by acyl-CoA dehydrogenase: BURPS1106A_0655, BURPS1106A_A2516.
* alpha-D-Glucose <=> beta-D-Glucose (R01602, EC 5.1.3.3). Catalysed by aldose 1-epimerase: BURPS1106A_3482.
* beta-D-Glucose <=> beta-D-Glucose 6-phosphate. ATP + beta-D-Glucose <=> ADP + beta-D-Glucose 6-phosphate (R01600, EC 2.7.1.2). Catalysed by glucokinase: glk.
* Apo-[acyl-carrier protein] <=> Acyl-carrier protein. CoA + Apo-[acyl-carrier protein] <=> Adenosine 3',5'-bisphosphate + Acyl-carrier protein (R01625, EC 2.7.8.7). Catalysed by holo-[acyl-carrier protein] synthase: acpS (BURPS1106A_2836).
* alpha-D-Glucose <=> alpha-D-Glucose 6-phosphate. ATP + alpha-D-Glucose <=> ADP + alpha-D-Glucose 6-phosphate (R01786, EC 2.7.1.2). Catalysed by glucokinase: glk.
* N-Acetylornithine <=> N-Acetyl-L-glutamate 5-semialdehyde. N-Acetylornithine + 2-Oxoglutarate <=> N-Acetyl-L-glutamate 5-semialdehyde + L-Glutamate (R02283, EC 2.6.1.11). Catalysed by acetylornithine/N-succinyldiaminopimelate aminotransferase: argD (BURPS1106A_0996).
* Prunasin <=> Mandelonitrile. Prunasin + H2O <=> Mandelonitrile + D-Glucose (R02558, EC 3.2.1.21). Catalysed by beta-glucosidase: BURPS1106A_A2247.
* Prunasin <=> Amygdalin. Prunasin + D-Glucose <=> Amygdalin + H2O (R02985, EC 3.2.1.21). Catalysed by beta-glucosidase: BURPS1106A_A2247.
* (S)-2-Methylbutanoyl-CoA <=> 2-Methylbut-2-enoyl-CoA. (S)-2-Methylbutanoyl-CoA + Acceptor <=> 2-Methylbut-2-enoyl-CoA + Reduced acceptor (R03172, EC 1.3.8.7). Catalysed by acyl-CoA dehydrogenase: BURPS1106A_0655, BURPS1106A_A2516.
* Links (S)-2-Methylbutanoyl-CoA and CoA. (S)-2-Methylbutanoyl-CoA + Enzyme N6-(dihydrolipoyl)lysine <=> CoA + [Dihydrolipoyllysine-residue (2-methylpropanoyl)transferase] S-(2-methylbutanoyl)dihydrolipoyllysine (R03174, EC 2.3.1.168). Catalysed by 2-oxoisovalerate dehydrogenase E2 component (dihydrolipoyl transacylase): BURPS1106A_A3065.
* 5-Phosphoribosylamine <=> 5'-Phosphoribosylglycinamide. ATP + 5-Phosphoribosylamine + Glycine <=> ADP + Orthophosphate + 5'-Phosphoribosylglycinamide (R04144, EC 6.3.4.13). Catalysed by phosphoribosylamine---glycine ligase: purD (BURPS1106A_1239).
* 5'-Phosphoribosylglycinamide <=> 5'-Phosphoribosyl-N-formylglycinamide. 10-Formyltetrahydrofolate + 5'-Phosphoribosylglycinamide <=> Tetrahydrofolate + 5'-Phosphoribosyl-N-formylglycinamide (R04325, EC 2.1.2.2). Catalysed by phosphoribosylglycinamide formyltransferase 1: purN (BURPS1106A_0973).
* 5'-Phosphoribosyl-N-formylglycinamide <=> 2-(Formamido)-N1-(5'-phosphoribosyl)acetamidine. ATP + 5'-Phosphoribosyl-N-formylglycinamide + L-Glutamine + H2O <=> ADP + Orthophosphate + 2-(Formamido)-N1-(5'-phosphoribosyl)acetamidine + L-Glutamate (R04463, EC 6.3.5.3). Catalysed by phosphoribosylformylglycinamidine synthase: purL (BURPS1106A_2342).
* 2-(Formamido)-N1-(5'-phosphoribosyl)acetamidine <=> Aminoimidazole ribotide. ATP + 2-(Formamido)-N1-(5'-phosphoribosyl)acetamidine <=> ADP + Orthophosphate + Aminoimidazole ribotide (R04208, EC 6.3.3.1). Catalysed by phosphoribosylformylglycinamidine cyclo-ligase: purM (BURPS1106A_3300).
* Aminoimidazole ribotide <=> 5-Carboxyamino-1-(5-phospho-D-ribosyl)imidazole. ATP + Aminoimidazole ribotide + HCO3- <=> ADP + Orthophosphate + 5-Carboxyamino-1-(5-phospho-D-ribosyl)imidazole (R07404, EC 6.3.4.18). Catalysed by 5-(carboxyamino)imidazole ribonucleotide synthase: purK (BURPS1106A_0844).
* 5-Carboxyamino-1-(5-phospho-D-ribosyl)imidazole <=> 1-(5-Phospho-D-ribosyl)-5-amino-4-imidazolecarboxylate (R07405, EC 5.4.99.18). Catalysed by 5-(carboxyamino)imidazole ribonucleotide mutase: purE (BURPS1106A_0843).
* 1-(5-Phospho-D-ribosyl)-5-amino-4-imidazolecarboxylate <=> 1-(5'-Phosphoribosyl)-5-amino-4-(N-succinocarboxamide)-imidazole. ATP + 1-(5-Phospho-D-ribosyl)-5-amino-4-imidazolecarboxylate + L-Aspartate <=> ADP + Orthophosphate + 1-(5'-Phosphoribosyl)-5-amino-4-(N-succinocarboxamide)-imidazole (R04591, EC 6.3.2.6). Catalysed by phosphoribosylaminoimidazole-succinocarboxamide synthase: purC (BURPS1106A_0842).
* 1-(5'-Phosphoribosyl)-5-amino-4-(N-succinocarboxamide)-imidazole <=> 1-(5'-Phosphoribosyl)-5-amino-4-imidazolecarboxamide. 1-(5'-Phosphoribosyl)-5-amino-4-(N-succinocarboxamide)-imidazole <=> Fumarate + 1-(5'-Phosphoribosyl)-5-amino-4-imidazolecarboxamide (R04559, EC 4.3.2.2). Catalysed by adenylosuccinate lyase: purB (BURPS1106A_3436).
* 1-(5'-Phosphoribosyl)-5-amino-4-imidazolecarboxamide <=> 1-(5'-Phosphoribosyl)-5-formamido-4-imidazolecarboxamide. 10-Formyltetrahydrofolate + 1-(5'-Phosphoribosyl)-5-amino-4-imidazolecarboxamide <=> Tetrahydrofolate + 1-(5'-Phosphoribosyl)-5-formamido-4-imidazolecarboxamide (R04560, EC 2.1.2.3). Catalysed by phosphoribosylaminoimidazolecarboxamide formyltransferase / IMP cyclohydrolase: purH.
* 5'-Phosphoribosylglycinamide <=> 5'-Phosphoribosyl-N-formylglycinamide. Formate + ATP + 5'-Phosphoribosylglycinamide <=> ADP + Orthophosphate + 5'-Phosphoribosyl-N-formylglycinamide (R06974, EC 6.3.1.21). Catalysed by phosphoribosylglycinamide formyltransferase 2: purT (BURPS1106A_1196).
* 2-Octaprenyl-6-methoxy-1,4-benzoquinone <=> 2-Octaprenyl-3-methyl-6-methoxy-1,4-benzoquinone. 2-Octaprenyl-6-methoxy-1,4-benzoquinone + S-Adenosyl-L-methionine <=> 2-Octaprenyl-3-methyl-6-methoxy-1,4-benzoquinone + S-Adenosyl-L-homocysteine (R04990). Catalysed by demethylmenaquinone methyltransferase / 2-methoxy-6-polyprenyl-1,4-benzoquinol methylase: ubiE.
* 2-Octaprenyl-3-methyl-5-hydroxy-6-methoxy-1,4-benzoquinone <=> Ubiquinone-8. 2-Octaprenyl-3-methyl-5-hydroxy-6-methoxy-1,4-benzoquinone + S-Adenosyl-L-methionine <=> Ubiquinone-8 + S-Adenosyl-L-homocysteine (R05614, EC 2.1.1.64). Catalysed by 2-polyprenyl-6-hydroxyphenyl methylase / 3-demethylubiquinone-9 3-methyltransferase: ubiG.
* Diplopterol <=> Squalene. Squalene + H2O <=> Diplopterol (R07323, EC 4.2.1.129). Catalysed by squalene-hopene/tetraprenyl-beta-curcumene cyclase: shc (BURPS1106A_A3161).
* dTDP-6-deoxy-beta-L-talose <=> dTDP-L-rhamnose (R10279, EC 5.1.3.25). Catalysed by dTDP-L-rhamnose 4-epimerase: BURPS1106A_3134.
* D-Fructose <=> D-Fructose 6-phosphate. ATP + D-Fructose <=> ADP + D-Fructose 6-phosphate (R00760, EC 2.7.1.4). Catalysed by fructokinase: BURPS1106A_0873.
* UDP-glucose <=> alpha,alpha'-Trehalose 6-phosphate. UDP-glucose + alpha-D-Glucose 6-phosphate <=> UDP + alpha,alpha'-Trehalose 6-phosphate (R02737, EC 2.4.1.15). Catalysed by trehalose 6-phosphate synthase: otsA_2 (BURPS1106A_1109), otsA_1 (BURPS1106A_2814).
* alpha,alpha'-Trehalose 6-phosphate <=> alpha,alpha-Trehalose. alpha,alpha'-Trehalose 6-phosphate + H2O <=> alpha,alpha-Trehalose + Orthophosphate (R02778, EC 3.1.3.12). Catalysed by trehalose 6-phosphate phosphatase: otsB (BURPS1106A_2815).
* Enzyme N6-(dihydrolipoyl)lysine + NAD+ <=> Enzyme N6-(lipoyl)lysine + NADH + H+ (R07618, EC 1.8.1.4). Catalysed by dihydrolipoyl dehydrogenase: lpdA.
* (2E)-3-(4-Hydroxyphenyl)-2-isocyanoprop-2-enoate <=> Paerucumarin (R12884). Catalysed by paerucumarin biosynthesis protein PvcC: pvcC (BURPS1106A_A0230).

## Other genes on the map
* plsX (BURPS1106A_2854): phosphate acyltransferase [K03621; EC 2.3.1.274]
* mbaA (BURPS1106A_1944): L-ornithine N5-monooxygenase [K10531; EC 1.14.13.195, 1.14.13.196]
* BURPS1106A_0142: hydrolase, carbon-nitrogen family [K12251; EC 3.5.1.53]
* pvcB (BURPS1106A_A0229): L-tyrosine isonitrile desaturase/decarboxylase [K22874; EC 1.14.20.9, 1.14.20.10]
* pvcA (BURPS1106A_A0228): L-tyrosine isonitrile synthase [K22952; EC 4.1.99.24]

This pathway is Biosynthesis of secondary metabolites - Burkholderia pseudomallei 1106a.
KEGG pathway bpl01110

## Modules complete in this genome
* Valine/isoleucine biosynthesis, pyruvate => valine / 2-oxobutanoate => isoleucine (M00019)
* Shikimate pathway, phosphoenolpyruvate + erythrose-4P => chorismate (M00022)
* Tryptophan biosynthesis, chorismate => tryptophan (M00023)
* Phenylalanine biosynthesis, chorismate => phenylpyruvate => phenylalanine (M00024)
* Histidine biosynthesis, PRPP => histidine (M00026)
* Glyoxylate cycle (M00012)
* Ubiquinone biosynthesis, prokaryotes, chorismate (+ polyprenyl-PP) => ubiquinol (M00117)
* Pantothenate biosynthesis, valine/L-aspartate => pantothenate (M00119)
* Threonine biosynthesis, aspartate => homoserine => threonine (M00018)
* Heme biosynthesis, plants and bacteria, glutamate => heme (M00121)
* Leucine biosynthesis, 2-oxoisovalerate => 2-oxoisocaproate (M00432)
* dTDP-L-Rha biosynthesis, Glc-1P => dTDP-L-Rha (M00793)
